SRR9205914.asm1 (Gibbons-Lab/2021_microbiome_course_data): Nucleotides
Organism: an organism or community that the file does not name
5 reactions and 2 genes.
The model file names no subsystems; reactions are grouped by the subsystem or pathway that their identifiers have in BiGG, VMH, KEGG or MetaCyc, so a group may be only a fragment of its pathway.

1. Adenylate kinase (d form)
   DAMP + DATP <=> 2 DADP  (cytosol)
   Genes: k141_64_271

2. 3'-Phospho-5'-adenylyl sulfate 3'-phosphohydrolase, EC 3.1.3.7
   H2O + 3'-Phosphoadenylyl sulfate => Adenosine 5'-phosphosulfate + Phosphate  (cytosol)
   Genes: k141_14_34

3. Adenylate kinase
   CMP + CTP <=> 2 CDP  (cytosol)
   Genes: k141_64_271

4. Adenylate kinase
   CTP + DCMP <=> CDP + DCDP  (cytosol)
   Genes: k141_64_271

5. Sulfate adenylyltransferase, EC 2.7.7.4
   ATP + H+ + Sulfate => Adenosine 5'-phosphosulfate + Diphosphate  (cytosol)